One subsystem of coreModel_gimme (diCenzo-GC/Tn-Core), a genome-scale metabolic model of an organism or community that the file does not name: 5 reactions and 6 genes.
The model file names no subsystems; reactions are grouped by the subsystem or pathway that their identifiers have in BiGG, VMH, KEGG or MetaCyc, so a group may be only a fragment of its pathway.

reaction | equation | compartment | EC | gene rule | PMID
3 Hydroxybutanoyl CoA NADP oxidoreductase | NADP + (R)-3-Hydroxybutanoyl-CoA ⇌ H+ + NADPH + Acetoacetyl-CoA | cytosol | 1.1.1.36 | smc03878 | -
hydrogen-peroxide:hydrogen-peroxide oxidoreductase | 2 H2O2 → 2 H2O + O2 | cytosol | 1.11.1.21, 1.11.1.6 | smc00819 | -
glycolaldehyde:NAD+ oxidoreductase | H2O + NAD + Glycolaldehyde → 2 H+ + NADH + Glycolate | cytosol | 1.2.1.21 | unknown gene | -
(S)-2-Hydroxy-acid:oxygen 2-oxidoreductase | O2 + Glycolate → H2O2 + Glyoxalate | cytosol | 1.1.3.15 | smc00832 and smc00833 and smc00926 | -
glycine synthase | Glycine + NAD + Tetrahydrofolate ⇌ CO2 + NADH + NH3 + 5-10-Methylenetetrahydrofolate | cytosol | 1.4.4.2, 1.8.1.4, 2.1.2.10 | sma2145 | -

Subsystem: Glyoxylate and dicarboxylate metabolism